# Phospholipid Biosynthesis CL(14:1(9Z)/14:1(11Z)/20:1(13Z)/24:1(9Z)) (PW759785)

Organism: Escherichia coli
Category: Metabolic

## Description
Phospholipids are membrane components in E. coli. The major phospholipids of E. coli are phosphatidylethanolamine, phosphatidylglycerol and cardiolipin. All phospholipids contain sn-glycerol-3-phosphate esterified with fatty acids at the sn-1 and sn-2 positions. The reaction starts from a glycerone phosphate (dihydroxyacetone phosphate) produced in glycolysis. The glycerone phosphate is transformed to a sn-glycerol 3-phosphate (glycerol 3 phosphate) by NADPH driven glycerol-3-phosphate dehydrogenase. Sn-glycerol 3-phosphate is transformed to a 1-acyl-sn-glycerol 3-phosphate(1-oleyl-2-lyso-phosphatidate , 1-palmitoylglycerol 3-phosphate , 1-stearoyl-sn-glycerol 3-phosphate). This can be achieve by a sn-glycerol-3-phosphate 1-0-acyltransferase that interacts either with a long-chain acyl-CoA or with an acyl-[acp]. The 1-acyl-sn-glycerol 3-phosphate is transformed into a 1,2-diacyl-sn-glycerol 3-phosphate through a 1-acylglycerol-3-phosphate O-acyltransferase. This compound is then converted into a CPD-diacylglycerol through a CTP (phosphatidate cytididyltransferase. CPD-diacylglycerol can be transformed either to a L-1-phosphatidylserine or a L-1-phosphatidylglycerol-phosphate through a phosphatidylserine synthase or a phosphatidylglycerophosphate synthase respectively. The L-1-phosphatidylserine transforms into L-1-phosphatidylethanolamine through a phosphatidylserine decarboxylase, o the other hand L-1-phosphatidylglycerol-phosphate gets transformed into a L-1-phosphatidyl-glycerol through a phosphatidylglycerophosphatase. These 2 products combines produce a cardiolipin and a ethanolamine. The L-1 phosphatidyl-glycerol can also interact with cardiolipin synthase resulting in a glycerol and a cardiolipin.

## Proteins
Glycerol-3-phosphate dehydrogenase [NAD(P)+] (gpsA, P0A6S7); Glycerol-3-phosphate acyltransferase (plsB, P0A7A7); 1-acyl-sn-glycerol-3-phosphate acyltransferase (plsC, P26647); Phosphatidate cytidylyltransferase (cdsA, P0ABG1); CDP-diacylglycerol--serine O-phosphatidyltransferase (pssA, P23830); Phosphatidylserine decarboxylase proenzyme (psd, P0A8K1); CDP-diacylglycerol--glycerol-3-phosphate 3-phosphatidyltransferase (pgsA, P0ABF8); Phosphatidylglycerophosphatase B (pgpB, P0A924); Phosphatidylglycerophosphatase A (pgpA, P18200); Cardiolipin synthase C (clsC, P75919)

## Metabolites
CDP-DG(14:1(9Z)/14:1(11Z)); Cytidine monophosphate; Cytidine triphosphate; DG(14:1(9Z)/14:1(11Z)/0:0); Dihydroxyacetone phosphate; Ethanolamine; Glycerol 3-phosphate; L-Serine; LysoPA(14:1(9Z)/0:0); NADP; NADPH; PE(14:1(9Z)/14:1(11Z)); PG(14:1(9Z)/14:1(11Z)); PGP(14:1(9Z)/14:1(11Z)); PS(14:1(9Z)/14:1(11Z))

## Reactions among these elements
1. Dihydroxyacetone phosphate + Hydrogen Ion + NADPH => NADP + Glycerol 3-phosphate; catalyst: glycerol-3-phosphate dehydrogenase (aerobic) (gpsA)
2. CDP-DG(14:1(9Z)/14:1(11Z)) + Glycerol 3-phosphate => PGP(14:1(9Z)/14:1(11Z)) + Hydrogen Ion + Cytidine monophosphate; catalyst: CDP-diacylglycerol--glycerol-3-phosphate 3-phosphatidyltransferase

## References
PMID 26443744